Keratan sulfate degradation in Homo sapiens
Subsystem of genericHuman2 (SysBioChalmers/LiverCellMetabolismSimulation), a genome-scale metabolic model of Homo sapiens. It holds 75 reactions and 13 genes.

reaction | equation | compartment | EC | gene rule | PMID
HMR_7373 | H2O + keratan sulfate I -> 6-deoxy-L-galactose + keratan sulfate I, degradation product 1 | compartment s | 3.2.1.51 | FUCA2 or FUCA1 | -
HMR_7375 | H2O + keratan sulfate I -> 6-deoxy-L-galactose + keratan sulfate I, degradation product 1 | compartment l | 3.2.1.51 | FUCA2 or FUCA1 | -
HMR_7376 | H2O + keratan sulfate I, degradation product 1 -> [protein]-L-asparagine + keratan sulfate I, degradation product 2 | compartment l | 3.5.1.26 | AGA | -
HMR_7377 | H2O + keratan sulfate I, degradation product 2 -> keratan sulfate I, degradation product 3 + N-acetylglucosamine | compartment l | 3.2.1.96 | ENGASE | -
HMR_7378 | H2O + keratan sulfate I, degradation product 3 -> keratan sulfate I, degradation product 4 + N-acetylneuraminate | compartment l | 3.1.6.4, 3.2.1.18, 3.2.1.23, 3.4.16.5 | CTSA or GALNS or GLB1 or NEU1 | -
HMR_7379 | H2O + keratan sulfate I, degradation product 4 -> keratan sulfate I, degradation product 5 + sulfate | compartment l | 3.1.6.4, 3.2.1.18, 3.2.1.23, 3.4.16.5 | CTSA or GALNS or GLB1 or NEU1 | -
HMR_7380 | 2 H2O + keratan sulfate I, degradation product 5 -> 2 galactose + keratan sulfate I, degradation product 6 | compartment l | 3.1.6.4, 3.2.1.18, 3.2.1.23, 3.4.16.5 | CTSA or GALNS or GLB1 or NEU1 | -
HMR_7381 | H2O + keratan sulfate I, degradation product 6 -> keratan sulfate I, degradation product 7 + sulfate | compartment l | 3.1.6.14 | GNS | -
HMR_7383 | 2 H2O + keratan sulfate I, degradation product 7 -> keratan sulfate I, degradation product 8 + 2 N-acetylglucosamine | compartment l | 3.2.1.52 | HEXB or HEXD or HEXA | -
HMR_7384 | H2O + keratan sulfate I, degradation product 8 -> galactose + keratan sulfate I, degradation product 9 | compartment l | 3.1.6.4, 3.2.1.18, 3.2.1.23, 3.4.16.5 | CTSA or GALNS or GLB1 or NEU1 | -
HMR_7385 | H2O + keratan sulfate I, degradation product 9 -> keratan sulfate I, degradation product 10 + sulfate | compartment l | 3.1.6.14 | GNS | -
HMR_7386 | H2O + keratan sulfate I, degradation product 10 -> keratan sulfate I, degradation product 11 + N-acetylglucosamine | compartment l | 3.2.1.52 | HEXB or HEXD or HEXA | -
HMR_7388 | H2O + keratan sulfate I, degradation product 11 -> galactose + keratan sulfate I, degradation product 12 | compartment l | 3.1.6.4, 3.2.1.18, 3.2.1.23, 3.4.16.5 | CTSA or GALNS or GLB1 or NEU1 | -
HMR_7389 | H2O + keratan sulfate I, degradation product 12 -> keratan sulfate I, degradation product 13 + sulfate | compartment l | 3.1.6.14 | GNS | -
HMR_7390 | H2O + keratan sulfate I, degradation product 13 -> keratan sulfate I, degradation product 14 + N-acetylglucosamine | compartment l | 3.2.1.52 | HEXB or HEXD or HEXA | -
HMR_7392 | H2O + keratan sulfate I, degradation product 14 -> galactose + keratan sulfate I, degradation product 15 | compartment l | 3.1.6.4, 3.2.1.18, 3.2.1.23, 3.4.16.5 | CTSA or GALNS or GLB1 or NEU1 | -
HMR_7393 | H2O + keratan sulfate I, degradation product 15 -> keratan sulfate I, degradation product 16 + sulfate | compartment l | 3.1.6.14 | GNS | -
HMR_7394 | H2O + keratan sulfate I, degradation product 16 -> keratan sulfate I, degradation product 17 + N-acetylglucosamine | compartment l | 3.2.1.52 | HEXB or HEXD or HEXA | -
HMR_7396 | H2O + keratan sulfate I, degradation product 17 -> galactose + keratan sulfate I, degradation product 18 | compartment l | 3.1.6.4, 3.2.1.18, 3.2.1.23, 3.4.16.5 | CTSA or GALNS or GLB1 or NEU1 | -
HMR_7397 | H2O + keratan sulfate I, degradation product 18 -> keratan sulfate I, degradation product 19 + sulfate | compartment l | 3.1.6.14 | GNS | -
HMR_7399 | H2O + keratan sulfate I, degradation product 19 -> keratan sulfate I, degradation product 20 + N-acetylglucosamine | compartment l | 3.2.1.52 | HEXB or HEXD or HEXA | -
HMR_7400 | H2O + keratan sulfate I, degradation product 20 -> galactose + keratan sulfate I, degradation product 21 | compartment l | 3.1.6.4, 3.2.1.18, 3.2.1.23, 3.4.16.5 | CTSA or GALNS or GLB1 or NEU1 | -
HMR_7401 | H2O + keratan sulfate I, degradation product 21 -> keratan sulfate I, degradation product 22 + sulfate | compartment l | 3.1.6.14 | GNS | -
HMR_7402 | H2O + keratan sulfate I, degradation product 22 -> keratan sulfate I, degradation product 23 + N-acetylglucosamine | compartment l | 3.2.1.52 | HEXB or HEXD or HEXA | -
HMR_7404 | H2O + keratan sulfate I, degradation product 23 -> galactose + keratan sulfate I, degradation product 24 | compartment l | 3.1.6.4, 3.2.1.18, 3.2.1.23, 3.4.16.5 | CTSA or GALNS or GLB1 or NEU1 | -
HMR_7405 | H2O + keratan sulfate I, degradation product 24 -> keratan sulfate I, degradation product 25 + sulfate | compartment l | 3.1.6.14 | GNS | -
HMR_7406 | H2O + keratan sulfate I, degradation product 25 -> keratan sulfate I, degradation product 26 + N-acetylglucosamine | compartment l | 3.2.1.52 | HEXB or HEXD or HEXA | -
HMR_7408 | H2O + keratan sulfate I, degradation product 26 -> galactose + keratan sulfate I, degradation product 27 | compartment l | 3.1.6.4, 3.2.1.18, 3.2.1.23, 3.4.16.5 | CTSA or GALNS or GLB1 or NEU1 | -
HMR_7409 | H2O + keratan sulfate I, degradation product 27 -> keratan sulfate I, degradation product 28 + sulfate | compartment l | 3.1.6.14 | GNS | -
HMR_7410 | H2O + keratan sulfate I, degradation product 28 -> keratan sulfate I, degradation product 29 + N-acetylglucosamine | compartment l | 3.2.1.52 | HEXB or HEXD or HEXA | -
HMR_7412 | H2O + keratan sulfate I, degradation product 29 -> galactose + keratan sulfate I, degradation product 30 | compartment l | 3.1.6.4, 3.2.1.18, 3.2.1.23, 3.4.16.5 | CTSA or GALNS or GLB1 or NEU1 | -
HMR_7413 | H2O + keratan sulfate I, degradation product 30 -> keratan sulfate I, degradation product 31 + sulfate | compartment l | 3.1.6.14 | GNS | -
HMR_7414 | H2O + keratan sulfate I, degradation product 31 -> keratan sulfate I, degradation product 32 + N-acetylglucosamine | compartment l | 3.2.1.52 | HEXB or HEXD or HEXA | -
HMR_7416 | H2O + keratan sulfate I, degradation product 32 -> galactose + keratan sulfate I, degradation product 33 | compartment l | 3.1.6.4, 3.2.1.18, 3.2.1.23, 3.4.16.5 | CTSA or GALNS or GLB1 or NEU1 | -
HMR_7417 | H2O + keratan sulfate I, degradation product 33 -> keratan sulfate I, degradation product 34 + sulfate | compartment l | 3.1.6.14 | GNS | -
HMR_7419 | H2O + keratan sulfate I, degradation product 34 -> keratan sulfate I, degradation product 35 + N-acetylglucosamine | compartment l | 3.2.1.52 | HEXB or HEXD or HEXA | -
HMR_7420 | H2O + keratan sulfate I, degradation product 35 -> galactose + keratan sulfate I, degradation product 36 | compartment l | 3.1.6.4, 3.2.1.18, 3.2.1.23, 3.4.16.5 | CTSA or GALNS or GLB1 or NEU1 | -
HMR_7421 | H2O + keratan sulfate I, degradation product 36 -> keratan sulfate I, degradation product 37 + sulfate | compartment l | 3.1.6.14 | GNS | -
HMR_7422 | H2O + keratan sulfate I, degradation product 37 -> keratan sulfate I, degradation product 38 + N-acetylglucosamine | compartment l | 3.2.1.52 | HEXB or HEXD or HEXA | -
HMR_7424 | H2O + keratan sulfate I, degradation product 38 -> galactose + keratan sulfate I, degradation product 39 | compartment l | 3.1.6.4, 3.2.1.18, 3.2.1.23, 3.4.16.5 | CTSA or GALNS or GLB1 or NEU1 | -
HMR_7425 | H2O + keratan sulfate I, degradation product 39 -> keratan sulfate I, degradation product 40 + N-acetylglucosamine | compartment l | 3.2.1.52 | HEXB or HEXD or HEXA | -
HMR_7426 | H2O + keratan sulfate I, degradation product 40 -> galactose + keratan sulfate I, degradation product 41 | compartment l | 3.1.6.4, 3.2.1.18, 3.2.1.23, 3.4.16.5 | CTSA or GALNS or GLB1 or NEU1 | -
HMR_7427 | H2O + keratan sulfate I, degradation product 41 -> (alpha-D-mannosyl)2-beta-D-mannosyl-N-acetylglucosamine + N-acetylglucosamine | compartment l | 3.2.1.52 | HEXB or HEXD or HEXA | -
HMR_7423 | 2 H2O + keratan sulfate I, degradation product 36 -> keratan sulfate I, degradation product 38 + N-acetylglucosamine + sulfate | compartment l | 3.2.1.52 | HEXB or HEXD or HEXA | -
HMR_7418 | 2 H2O + keratan sulfate I, degradation product 33 -> keratan sulfate I, degradation product 35 + N-acetylglucosamine + sulfate | compartment l | 3.2.1.52 | HEXB or HEXD or HEXA | -
HMR_7415 | 2 H2O + keratan sulfate I, degradation product 30 -> keratan sulfate I, degradation product 32 + N-acetylglucosamine + sulfate | compartment l | 3.2.1.52 | HEXB or HEXD or HEXA | -
HMR_7411 | 2 H2O + keratan sulfate I, degradation product 27 -> keratan sulfate I, degradation product 29 + N-acetylglucosamine + sulfate | compartment l | 3.2.1.52 | HEXB or HEXD or HEXA | -
HMR_7407 | 2 H2O + keratan sulfate I, degradation product 24 -> keratan sulfate I, degradation product 26 + N-acetylglucosamine + sulfate | compartment l | 3.2.1.52 | HEXB or HEXD or HEXA | -
HMR_7403 | 2 H2O + keratan sulfate I, degradation product 21 -> keratan sulfate I, degradation product 23 + N-acetylglucosamine + sulfate | compartment l | 3.2.1.52 | HEXB or HEXD or HEXA | -
HMR_7398 | 2 H2O + keratan sulfate I, degradation product 18 -> keratan sulfate I, degradation product 20 + N-acetylglucosamine + sulfate | compartment l | 3.2.1.52 | HEXB or HEXD or HEXA | -
HMR_7395 | 2 H2O + keratan sulfate I, degradation product 15 -> keratan sulfate I, degradation product 17 + N-acetylglucosamine + sulfate | compartment l | 3.2.1.52 | HEXB or HEXD or HEXA | -
HMR_7391 | 2 H2O + keratan sulfate I, degradation product 12 -> keratan sulfate I, degradation product 14 + N-acetylglucosamine + sulfate | compartment l | 3.2.1.52 | HEXB or HEXD or HEXA | -
HMR_7387 | 2 H2O + keratan sulfate I, degradation product 9 -> keratan sulfate I, degradation product 11 + N-acetylglucosamine + sulfate | compartment l | 3.2.1.52 | HEXB or HEXD or HEXA | -
HMR_7382 | 3 H2O + keratan sulfate I, degradation product 6 -> keratan sulfate I, degradation product 8 + 2 N-acetylglucosamine + sulfate | compartment l | 3.2.1.52 | HEXB or HEXD or HEXA | -
HMR_7455 | H2O + keratan sulfate II (core 2-linked) -> keratan sulfate II (core 2-linked), degradation product 1 + N-acetylneuraminate | compartment l | 3.1.6.4, 3.2.1.18, 3.2.1.23, 3.4.16.5 | CTSA or GALNS or GLB1 or NEU1 | -
HMR_7456 | H2O + keratan sulfate II (core 2-linked), degradation product 1 -> keratan sulfate II (core 2-linked), degradation product 2 + sulfate | compartment l | 3.1.6.4, 3.2.1.18, 3.2.1.23, 3.4.16.5 | CTSA or GALNS or GLB1 or NEU1 | -
HMR_7457 | 2 H2O + keratan sulfate II (core 2-linked), degradation product 2 -> 2 galactose + keratan sulfate II (core 2-linked), degradation product 3 | compartment l | 3.1.6.4, 3.2.1.18, 3.2.1.23, 3.4.16.5 | CTSA or GALNS or GLB1 or NEU1 | -
HMR_7458 | H2O + keratan sulfate II (core 2-linked), degradation product 3 -> keratan sulfate II (core 2-linked), degradation product 4 + sulfate | compartment l | 3.1.6.14 | GNS | -
HMR_7460 | H2O + keratan sulfate II (core 2-linked), degradation product 4 -> keratan sulfate II (core 2-linked), degradation product 5 + N-acetylglucosamine | compartment l | 3.2.1.52 | HEXB or HEXD or HEXA | -
HMR_7461 | H2O + keratan sulfate II (core 2-linked), degradation product 5 -> galactose + keratan sulfate II (core 2-linked), degradation product 6 | compartment l | 3.1.6.4, 3.2.1.18, 3.2.1.23, 3.4.16.5 | CTSA or GALNS or GLB1 or NEU1 | -
HMR_7462 | 2 H2O + keratan sulfate II (core 2-linked), degradation product 6 -> keratan sulfate II (core 2-linked), degradation product 8 + N-acetylglucosamine + sulfate | compartment l | 3.2.1.52 | HEXB or HEXD or HEXA | -
HMR_7465 | H2O + keratan sulfate II (core 2-linked), degradation product 8 -> galactose + keratan sulfate II (core 2-linked), degradation product 9 | compartment l | 3.1.6.4, 3.2.1.18, 3.2.1.23, 3.4.16.5 | CTSA or GALNS or GLB1 or NEU1 | -
HMR_7466 | H2O + keratan sulfate II (core 2-linked), degradation product 9 -> F1alpha + N-acetylglucosamine | compartment l | 3.2.1.52 | HEXB or HEXD or HEXA | -
HMR_7467 | F1alpha + H2O -> core 6 + galactose | compartment l | 3.1.6.4, 3.2.1.18, 3.2.1.23, 3.4.16.5 | CTSA or GALNS or GLB1 or NEU1 | -
HMR_7468 | core 6 + H2O -> N-acetylglucosamine + Tn-antigen | compartment l | - | - | -
Alpha-N-Acetylgalactosaminidase | Tn-antigen + UDP -> [protein]-L-serine + UDP-N-acetyl-D-galactosamine | compartment l | 3.2.1.49 | NAGA | -
HMR_7463 | H2O + keratan sulfate II (core 2-linked), degradation product 6 -> keratan sulfate II (core 2-linked), degradation product 7 + sulfate | compartment l | 3.1.6.14 | GNS | -
HMR_7464 | H2O + keratan sulfate II (core 2-linked), degradation product 7 -> keratan sulfate II (core 2-linked), degradation product 8 + N-acetylglucosamine | compartment l | 3.2.1.52 | HEXB or HEXD or HEXA | -
HMR_7459 | 2 H2O + keratan sulfate II (core 2-linked), degradation product 3 -> keratan sulfate II (core 2-linked), degradation product 5 + N-acetylglucosamine + sulfate | compartment l | 3.2.1.52 | HEXB or HEXD or HEXA | -
HMR_7484 | H2O + keratan sulfate II (core 4-linked) -> keratan sulfate II (core 4-linked), degradation product 1 + N-acetylneuraminate | compartment l | 3.1.6.4, 3.2.1.18, 3.2.1.23, 3.4.16.5 | CTSA or GALNS or GLB1 or NEU1 | -
HMR_7485 | H2O + keratan sulfate II (core 4-linked), degradation product 1 -> keratan sulfate II (core 4-linked), degradation product 2 + sulfate | compartment l | 3.1.6.4, 3.2.1.18, 3.2.1.23, 3.4.16.5 | CTSA or GALNS or GLB1 or NEU1 | -
HMR_7486 | 2 H2O + keratan sulfate II (core 4-linked), degradation product 2 -> 2 galactose + keratan sulfate II (core 4-linked), degradation product 3 | compartment l | 3.1.6.4, 3.2.1.18, 3.2.1.23, 3.4.16.5 | CTSA or GALNS or GLB1 or NEU1 | -
HMR_7487 | H2O + keratan sulfate II (core 4-linked), degradation product 3 -> keratan sulfate II (core 4-linked), degradation product 4 + sulfate | compartment l | 3.1.6.14 | GNS | -
HMR_7489 | 2 H2O + keratan sulfate II (core 4-linked), degradation product 4 -> keratan sulfate II (core 2-linked), degradation product 5 + 2 N-acetylglucosamine | compartment l | 3.2.1.52 | HEXB or HEXD or HEXA | -
HMR_7488 | 3 H2O + keratan sulfate II (core 4-linked), degradation product 3 -> keratan sulfate II (core 2-linked), degradation product 5 + 2 N-acetylglucosamine + sulfate | compartment l | 3.2.1.52 | HEXB or HEXD or HEXA | -